bin_38 (hariszaf/microbetag): Xenobiotic tolerance
Organism: an organism or community that the file does not name
9 reactions and 4 genes.
The model file names no subsystems; reactions are grouped by the subsystem or pathway that their identifiers have in BiGG, VMH, KEGG or MetaCyc, so a group may be only a fragment of its pathway.

1. TNT nitroreductase 4 Hydroxylamino 2 6 dinitrotoluene
   H+ + 2 NADPH + 2 4 6 Trinitrotoluene => 4 Hydroxylamino 2 6 dinitrotoluene + H2O + 2 NADP+  (cytosol)
   Genes: bin_38_peg_1167

2. 2 4 6 dinitrotoluene meisenheimer dihydrideTNT derived hydroxylamines condensation
   4 Hydroxylamino 2 6 dinitrotoluene + 2 4 6 trinitrotoluene Meisenheimer dihydride complex => N N bis 3 5 dinitrotolyl amine + H2O + Nitrite  (cytosol)
   Genes: none (spontaneous)

3. N N bis 3 5 dinitrotolyl  amine extrusion pump
   N N bis 3 5 dinitrotolyl amine [cytosol] + H+ [periplasm] => N N bis 3 5 dinitrotolyl amine [extracellular space] + H+ [cytosol]
   Genes: bin_38_peg_2984 and bin_38_peg_2986 and bin_38_peg_2987

4. TNT nitroreductase 2 Hydroxylamino 4 6 dinitrotoluene
   H+ + 2 NADPH + 2 4 6 Trinitrotoluene => 2 Hydroxylamino 4 6 dinitrotoluene + H2O + 2 NADP+  (cytosol)
   Genes: bin_38_peg_1167

5. 2 4 6 dinitrotoluene meisenheimer dihydrideTNT derived hydroxylamines condensation
   2 Hydroxylamino 4 6 dinitrotoluene + 2 4 6 trinitrotoluene Meisenheimer dihydride complex => N 2 methyl 3 5 dinitrophenyl 4 methyl 3 5 dinitroaniline + H2O + Nitrite  (cytosol)
   Genes: none (spontaneous)

6. N  2 methyl 3 5 dinitrophenyl  4 methyl 3 5 dinitroaniline extrusion pump
   N 2 methyl 3 5 dinitrophenyl 4 methyl 3 5 dinitroaniline [cytosol] + H+ [periplasm] => N 2 methyl 3 5 dinitrophenyl 4 methyl 3 5 dinitroaniline [extracellular space] + H+ [cytosol]
   Genes: bin_38_peg_2984 and bin_38_peg_2986 and bin_38_peg_2987

7. TNT nitroreductase Meisenheimer monohydride complex forming
   H+ + NADPH + 2 2 4 6 Trinitrotoluene => NADP+ + 2 2 4 6 Trinitrotoluene Meisenheimer monohydride complex  (cytosol)

8. TNT nitroreductase Meisenheimer dihydride complex forming
   H+ + NADPH + 2 2 4 6 Trinitrotoluene Meisenheimer monohydride complex => NADP+ + 2 2 4 6 trinitrotoluene Meisenheimer dihydride complex  (cytosol)

9. 2 4 6 trinitrotoluene extrusion pump
   H+ [periplasm] + 2 4 6 Trinitrotoluene [cytosol] => H+ [cytosol] + 2 4 6 Trinitrotoluene [extracellular space]
   Genes: bin_38_peg_2984 and bin_38_peg_2986 and bin_38_peg_2987